# Cardiolipin Biosynthesis CL(14:0/18:4(6Z,9Z,12Z,15Z)/18:2(9Z,12Z)/16:0) (PW277547)

Organism: Mus musculus
Category: Metabolic
Propagated by homology from PW203047

## Reactions among these elements
1. Dihydroxyacetone phosphate + NADH => Glycerol 3-phosphate + NAD; catalyst: Glycerol-3-phosphate dehydrogenase [NAD(+)], cytoplasmic (Gpd1)
2. Tetradecanoyl-CoA  + Glycerol 3-phosphate => Coenzyme A + LysoPA(14:0/0:0); catalyst: Glycerol-3-phosphate acyltransferase (Gpam), glycerol-3-phosphate acyltransferase
3. LysoPA(14:0/0:0) + Stearidonoyl-CoA => Coenzyme A + PA(14:0/18:4(6Z,9Z,12Z,15Z)); catalyst: 1-Acyl-sn-glycerol-3-phosphate acyltransferase epsilon

## Proteins
Glycerol-3-phosphate dehydrogenase [NAD(+)], cytoplasmic (Gpd1, P13707); Glycerol-3-phosphate dehydrogenase [NAD(+)], cytoplasmic (Gpd1, Q5DTS5); 1-Acyl-sn-glycerol-3-phosphate acyltransferase epsilon (Agpat5, Q9D1E8); 1-acyl-sn-glycerol-3-phosphate acyltransferase epsilon (Agpat5, Q8CGN6); Phosphatidate cytidylyltransferase 2 (Cds2, Q99L43); Phosphatidate cytidylyltransferase 2 (Cds2, Q6NSU1); CDP-diacylglycerol--glycerol-3-phosphate 3-phosphatidyltransferase, mitochondrial (Pgs1, Q8BHF7); CDP-diacylglycerol--glycerol-3-phosphate 3-phosphatidyltransferase, mitochondrial (Pgs1, Q8R4R7); Phosphatidylglycerophosphatase and protein-tyrosine phosphatase 1 (Ptpmt1, Q66GT5); Phosphatidylglycerophosphatase and protein-tyrosine phosphatase 1 (Ptpmt1, Q9D622); Glycerol-3-phosphate acyltransferase; Cardiolipin synthase

## Genes in the diagram
Gpam, Crls1

## Metabolites
CDP-DG(18:2(9Z,12Z)/16:0); Coenzyme A; Cytidine monophosphate; Cytidine triphosphate; Dihydroxyacetone phosphate; Glycerol 3-phosphate; Hydrogen Ion; LysoPA(14:0/0:0); NAD; NADH; PA(14:0/18:4(6Z,9Z,12Z,15Z)); PG(16:0/16:0); Phosphate; Pyrophosphate; Stearidonoyl-CoA; Tetradecanoyl-CoA ; Water

## Description
Cardiolipin (CL) is an important component of the inner mitochondrial membrane where it constitutes about 20% of the total lipid composition. It is essential for the optimal function of numerous enzymes that are involved in mitochondrial energy metabolism (Wikipedia). Cardiolipin biosynthesis occurs mainly in the mitochondria, but there also exists an alternative synthesis route for CDP-diacylglycerol that takes place in the endoplasmic reticulum. This second route may supplement this pathway. All membrane-localized enzymes are coloured dark green in the image. First, dihydroxyacetone phosphate (or glycerone phosphate) from glycolysis is used by the cytosolic enzyme glycerol-3-phosphate dehydrogenase [NAD(+)] to synthesize sn-glycerol 3-phosphate. Second, the mitochondrial outer membrane enzyme glycerol-3-phosphate acyltransferase esterifies an acyl-group to the sn-1 position of sn-glycerol 3-phosphate to form 1-acyl-sn-glycerol 3-phosphate (lysophosphatidic acid or LPA). Third, the enzyme 1-acyl-sn-glycerol-3-phosphate acyltransferase converts LPA into phosphatidic acid (PA or 1,2-diacyl-sn-glycerol 3-phosphate) by esterifying an acyl-group to the sn-2 position of the glycerol backbone. PA is then transferred to the inner mitochondrial membrane to continue cardiolipin synthesis. Fourth, magnesium-dependent phosphatidate cytidylyltransferase catalyzes the conversion of PA into CDP-diacylglycerol. Fifth, CDP-diacylglycerol--glycerol-3-phosphate 3-phosphatidyltransferase synthesizes phosphatidylglycerophosphate (PGP). Sixth, phosphatidylglycerophosphatase and protein-tyrosine phosphatase dephosphorylates PGP to form phosphatidylglycerol (PG). Last, cardiolipin synthase catalyzes the synthesis of cardiolipin by transferring a phosphatidyl group from a second CDP-diacylglycerol to PG. It requires a divalent metal cation cofactor.